Viral life cycle - HIV-1 - Lactococcus garvieae ATCC 49156
KEGG pathway lgr03250
Organism: Lactococcus garvieae ATCC 49156 (Prokaryotes > Bacteria > Bacilli > Lactococcus)
Derived from the reference map by orthology, which does not show that the pathway is active here.
Class: Genetic Information Processing > Information processing in viruses

## Genes
* LCGT_0243: peptidyl-prolyl cis-trans isomerase [K03767; EC 5.2.1.8]
